NT5040 (franciscozorrilla/melanie_screen_GEMs): genome-scale metabolic model of an organism or community that the file does not name
File NT5040.xml in the GitHub repository franciscozorrilla/melanie_screen_GEMs.
Description: This model was built with CarveMe version 1.4.1

The model has 2196 reactions, 1422 metabolites and 526 genes. Metabolites by compartment: cytosol 916, periplasm 258, extracellular space 248.
The model file names no subsystems; reactions are grouped by the subsystem or pathway that their identifiers have in BiGG, VMH, KEGG or MetaCyc, so a group may be only a fragment of its pathway.

Subsystems (reactions, genes):
- Exchange and demand reactions: 240, 0
- Glycerophospholipid metabolism: 198, 12
- Transport, Inner Membrane: 194, 48
- Transport: 138, 93
- Alternate Carbon Metabolism: 123, 63
- Cell Envelope Biosynthesis: 120, 34
- Transport, Outer Membrane Porin: 118, 2
- Cofactor and Prosthetic Group Biosynthesis: 116, 53
- Nucleotide Salvage Pathway: 96, 44
- Lipopolysaccharide Biosynthesis / Recycling: 77, 11
- Membrane Lipid Metabolism: 54, 14
- Transport, extracellular: 49, 10
- Inorganic Ion Transport and Metabolism: 39, 20
- Murein Recycling: 30, 5
- Arginine and proline metabolism: 29, 17
- Tyrosine, Tryptophan, and Phenylalanine Metabolism: 24, 20
- Purine and Pyrimidine Biosynthesis: 21, 19
- Reactions with no subsystem: 21, 8
- Transport, Outer Membrane: 19, 2
- Glycolysis / Gluconeogenesis: 18, 19
- Methionine Metabolism: 16, 10
- Valine, leucine, and isoleucine metabolism: 15, 13
- Amino acids and related molecules: 14, 3
- Histidine metabolism: 14, 12
- Threonine and Lysine Metabolism: 14, 12
- Fatty acid synthesis: 14, 5
- Amino Acid Metabolism: 13, 10
- Cysteine Metabolism: 13, 8
- Folate Metabolism: 13, 6
- Murein Biosynthesis: 13, 3
- Aromatic Compound degradation: 12, 0
- Pyruvate metabolism: 12, 7
- Glycine and Serine Metabolism: 12, 6
- Oxidative Phosphorylation: 12, 8
- Nitrogen metabolism: 11, 4
- Citric Acid Cycle: 10, 6
- Vitamins and Cofactor Biosynthesis: 10, 3
- Pentose phosphate pathway: 10, 7
- Carbohydrates and related molecules: 9, 4
- Energy Metabolism: 9, 6
- Membrane Metabolism: 9, 0
- Alanine and Aspartate Metabolism: 8, 7
- Fatty Acid Metabolism: 8, 0
- Methylglyoxal Metabolism: 7, 5
- PHAs Metabolism: 6, 0
- Aromatic Compounds Degradation, Nicotinic acid pathway: 6, 1
- Lipids: 6, 5
- Nucleotide Metabolism: 6, 4
- Phosphate and sulfur: 6, 0
- Mannan Metabolism: 6, 2
- Sulfur metabolism: 5, 0
- Glucan Metabolism: 5, 3
- Nucleotides: 4, 2
- Purine metabolism: 4, 0
- ATP-driven transport: 4, 9
- Starch and sucrose metabolism: 4, 4
- Valine, leucine and isoleucine degradation: 4, 0
- Central Metabolism: 4, 2
- Galactose metabolism: 4, 3
- Xylan Metabolism: 4, 2
- Glutamate metabolism: 4, 7
- Anaplerotic Reactions: 4, 2
- 4 hydroxyphenylacetate catabolism: 3, 0
- Aromatic Acid Breakdown: 3, 2
- Tyrosine metabolism: 3, 0
- Lysine biosynthesis: 3, 0
- Starch metabolism: 3, 2
- Glycine, serine and threonine metabolism: 3, 0
- Pyrimidine catabolism: 3, 2
- Putative Transporters: 3, 0
- Glycine, serine, alanine, and threonine metabolism: 3, 2
- NAD Metabolism: 3, 1
- Pentose and glucuronate interconversions: 3, 0
- Propanoate metabolism: 2, 2
- Thiamine metabolism: 2, 0
- Redox Metabolism: 2, 0
- Tryptophan metabolism: 2, 2
- Alternate Carbon and Nitrogen source, Amines and Polyamines Metabolism: 2, 0
- Cellulose Metabolism: 2, 2
- Membrane bioenergetics: 2, 0
- Pyrimidine metabolism: 2, 2
- Fructose and mannose metabolism: 2, 1
- Glyoxylate Metabolism: 2, 1
- Glyoxylate and dicarboxylate metabolism: 2, 0
- Nitrite metabolism: 2, 1
- Mannitol Metabolism: 2, 0
- Biomass and maintenance functions: 2, 3
- Nucleotides and nucleic acids: 2, 1
- 1 2 Propanediol Catabolism: 1, 0
- Urea cycle and metabolism of amino groups: 1, 0
- Aminosugars metabolism: 1, 0
- Purine metabolism (De novo): 1, 0
- IMP Biosynthesis: 1, 1
- Stickland Reaction: 1, 0
- Ubiquinone Biosynthesis: 1, 0
- beta-Alanine metabolism: 1, 0
- ARG transport: 1, 0
- Other Amino Acid Metabolism: 1, 1
- Secondary transporters: 1, 0
- UTP/CTP de novo Synthesis: 1, 0
- Aromatic Compounds Degradation, B Ketoadipate pathway: 1, 1
- Fatty Acid Degradation: 1, 0
- Iron uptake and metabolism: 1, 0
- DGLU transport: 1, 0
- Glycogen Metabolism: 1, 1
- Calvin cycle/Pentose phosphate pathway: 1, 0
- Butanoate metabolism: 1, 0
- Fatty acid elongation: 1, 4
- Respiratory chain: 1, 0
- Laminarine Metabolism: 1, 2
- Inositol Metabolism: 1, 0
- Wood Ljungadhl Pathway: 1, 0
- Nicotinate and nicotinamide metabolism: 1, 1
- Channel-type facilitator: 1, 0
- Nitrate Reduction Pathway: 1, 0
- ORN transport: 1, 2
- Photorespiration/Glyoxylate Degredation: 1, 0
- Folate biosynthesis: 1, 0
- TCA cycle: 1, 1
- Glycolysis: 1, 0
- Respiration: 1, 1
- CoA Biosynthesis: 1, 0
- Pyridoxine Metabolism: 1, 0
- Raffinose Metabolism: 1, 1
- Alternate Carbon source: 1, 1
- PEP-dependent transporter: 1, 1
- Cofactor Metabolism: 1, 0
- Alanine, aspartate and glutamate metabolism: 1, 0
- Oxidoreduction of electron transfer metabolites: 1, 0
- Lipopolysaccharide biosynthesis: 1, 0
- Cofactor and Prosthetic Group Metabolism: 1, 1
- Aminosugar metabolism: 1, 0
- UREA CYCLE: 1, 0

Biomass reaction Biomass reaction: 0.000215957 10-Formyltetrahydrofolate + 0.497466 L-Alanine + 0.000215957 S-Adenosyl-L-methionine + 0.286451 L-Arginine + 0.233442 L-Asparagine + 0.233442 L-Aspartate + 52.4155 ATP + 0.00504062 Calcium + 0.00504062 Chloride + 0.000557809 Coenzyme A + 9.68419e-05 Co2+ + 0.129292 CTP + 0.000686609 Cu2+ + 0.0886878 L-Cysteine + 0.0253397 DATP + 0.0261638 DCTP + 0.0261638 DGTP + 0.0253397 DTTP + 0.000215957 Flavin adenine dinucleotide oxidized + 0.00650293 Fe2+ + 0.00756142 Fe3+ + 0.254849 L-Glutamine + 0.254849 L-Glutamate + 0.59329 Glycine + 0.208303 GTP + 47.0666 H2O + 0.0917461 L-Histidine + 0.281354 L-Isoleucine + 0.189029 Potassium + 0.436303 L-Leucine + 0.332324 L-Lysine + 0.148832 L-Methionine + 0.00840103 Magnesium + 0.000215957 5,10-Methylenetetrahydrofolate + 0.000669178 Mn2+ + 9.68419e-05 Menaquinol 8 + 0.00177318 Nicotinamide adenine dinucleotide + 0.000432883 Nicotinamide adenine dinucleotide phosphate + 0.179414 L-Phenylalanine + 0.214074 L-Proline + 0.000215957 Pyridoxal 5'-phosphate + 0.000215957 Riboflavin + 0.208977 L-Serine + 0.004201 Sulfate + 0.000215957 5,6,7,8-Tetrahydrofolate + 0.000215957 Thiamine diphosphate + 0.245675 L-Threonine + 0.0550478 L-Tryptophan + 0.133541 L-Tyrosine + 0.0968419 Undecaprenyl-diphospho-N-acetylmuramoyl-(N-acetylglucosamine)-L-ala-D-glu-meso-2,6-diaminopimeloyl-D-ala-D-ala + 0.139553 UTP + 0.409798 L-Valine + 0.000330231 Zinc => 52.2462 ADP + 52.2462 H+ + 52.242 Phosphate + 0.749462 Diphosphate